Organism: Escherichia coli (strain SE11)
Category: Metabolite Pathway / Metabolic
Propagated by homology from SMP0631182

## Summary
Phospholipids are membrane components in E. coli. The major phospholipids of E. coli are phosphatidylethanolamine, phosphatidylglycerol, and cardiolipin. All phospholipids contain sn-glycerol-3-phosphate esterified with fatty acids at the sn-1 and sn-2 positions. The reaction starts from a glycerone phosphate (dihydroxyacetone phosphate) produced in glycolysis. The glycerone phosphate is transformed into an sn-glycerol 3-phosphate (glycerol 3 phosphate) by NADPH-driven glycerol-3-phosphate dehydrogenase. sn-Glycerol 3-phosphate is transformed to a 1-acyl-sn-glycerol 3-phosphate (lysophosphatidic acid). This can be achieved by an sn-glycerol-3-phosphate acyltransferase that interacts either with a long-chain acyl-CoA or with an acyl-[acp]. The 1-acyl-sn-glycerol 3-phosphate is transformed into a 1,2-diacyl-sn-glycerol 3-phosphate (phosphatidic acid) through a 1-acylglycerol-3-phosphate O-acyltransferase. This compound is then converted into a CPD-diacylglycerol through a CTP phosphatidate cytididyltransferase. CPD-diacylglycerol can be transformed either into an L-1-phosphatidylserine or an L-1-phosphatidylglycerol-phosphate through a phosphatidylserine synthase or a phosphatidylglycerophosphate synthase, respectively. The L-1-phosphatidylserine transforms into L-1-phosphatidylethanolamine through a phosphatidylserine decarboxylase. On the other hand, L-1-phosphatidylglycerol-phosphate gets transformed into an L-1-phosphatidyl-glycerol through a phosphatidylglycerophosphatase. These 2 products combine to produce a cardiolipin and an ethanolamine. The L-1 phosphatidyl-glycerol can also interact with cardiolipin synthase resulting in a glycerol and a cardiolipin.

Pathway: Cardiolipin Biosynthesis CL(15:0/19:iso/15:0/19:iso) (SMP0669790)